EMBL GEMs Cardiobacterium valvarum F0432: Nucleotide Salvage Pathway
Organism: Cardiobacterium valvarum F0432
72 reactions and 29 genes.
The model file names no subsystems; reactions are grouped by the subsystem or pathway that their identifiers have in BiGG, VMH, KEGG or MetaCyc, so a group may be only a fragment of its pathway.

1. Adenylate kinase, EC 2.7.4.3
   AMP + ATP <-> 2 ADP  (cytosol)
   Genes: WP_006986395.1

2. Adenine phosphoribosyltransferase, EC 2.4.2.8
   Adenine + 5-Phospho-alpha-D-ribose 1-diphosphate -> AMP + Diphosphate  (cytosol)
   Genes: WP_006986383.1

3. Ap4A synthetase, EC 2.7.7
   2 ATP + H+ -> P1,P4-Bis(5'-adenosyl) tetraphosphate + Diphosphate  (cytosol)
   Genes: WP_006985710.1

4. Ap4A hydrolase, EC 3.6.1.41
   P1,P4-Bis(5'-adenosyl) tetraphosphate + H2O -> 2 ADP + 2 H+  (cytosol)
   Genes: WP_006984654.1

5. ATP amine hydrolysis (spontaneous), EC 3.5.4.18
   ATP + H+ + H2O -> ITP + Ammonium  (cytosol)
   Genes: none (spontaneous)

6. Adentylate kinase (ITP)
   AMP + ITP <-> ADP + IDP  (cytosol)

7. Nucleoside-triphosphatase (ITP), EC 3.6.1.5
   H2O + ITP -> H+ + IDP + Phosphate  (cytosol)
   Genes: WP_006984970.1

8. Nucleoside triphosphate pyrophosphorylase (itp), EC 3.6.1.8
   H2O + ITP -> H+ + IMP + Diphosphate  (cytosol)
   Genes: WP_006986922.1

9. 5'-nucleotidase (IMP), EC 3.1.3.5
   H2O + IMP -> Inosine + Phosphate  (cytosol)
   Genes: WP_006986518.1

10. Insosine kinase, EC 2.7.1.73
   ATP + Inosine -> ADP + H+ + IMP  (cytosol)

11. Cytidylate kinase (CMP), EC 2.7.4.25
   ATP + CMP <-> ADP + CDP  (cytosol)
   Genes: WP_006984213.1 or WP_040389245.1

12. Nucleoside-diphosphate kinase (ATP:CDP), EC 2.7.4.6
   ATP + CDP <-> ADP + CTP  (cytosol)
   Genes: WP_006985069.1

13. Nucleoside-triphosphatase (CTP), EC 3.6.1.5
   CTP + H2O -> CDP + H+ + Phosphate  (cytosol)
   Genes: WP_006984970.1

14. Ribonucleoside-diphosphate reductase (CDP), EC 1.17.4.1
   CDP + Reduced thioredoxin -> DCDP + H2O + Oxidized thioredoxin  (cytosol)
   Genes: WP_006984956.1

15. Cytidylate kinase (dCMP), EC 2.7.4.25
   ATP + DCMP <-> ADP + DCDP  (cytosol)
   Genes: WP_006984213.1 or WP_040389245.1

16. Nucleoside-diphosphate kinase (ATP:dCDP), EC 2.7.4.6
   ATP + DCDP <-> ADP + DCTP  (cytosol)
   Genes: WP_006985069.1

17. DCTP deaminase, EC 3.5.4.13
   DCTP + H+ + H2O -> DUTP + Ammonium  (cytosol)
   Genes: WP_006986043.1

18. DUTP diphosphatase, EC 3.6.1.23
   DUTP + H2O -> DUMP + H+ + Diphosphate  (cytosol)
   Genes: WP_006985538.1

19. 5'-nucleotidase (dUMP), EC 3.1.3.89
   DUMP + H2O -> Deoxyuridine + Phosphate  (cytosol)
   Genes: WP_006986518.1

20. Deoxyuridine kinase (ATP:Deoxyuridine), EC 2.7.1.21
   ATP + Deoxyuridine -> ADP + DUMP + H+  (cytosol)

21. Thymidylate synthase, EC 2.1.1.45
   DUMP + 5,10-Methylenetetrahydrofolate -> 7,8-Dihydrofolate + DTMP  (cytosol)
   Genes: WP_040389419.1

22. DTMP kinase, EC 2.7.4.9
   ATP + DTMP <-> ADP + DTDP  (cytosol)
   Genes: WP_006985230.1

23. Nucleoside-diphosphate kinase (ATP:dTDP), EC 2.7.4.6
   ATP + DTDP <-> ADP + DTTP  (cytosol)
   Genes: WP_006985069.1

24. 5'-nucleotidase (dTMP), EC 3.1.3.89
   DTMP + H2O -> Phosphate + Thymidine  (cytosol)
   Genes: WP_006986518.1

25. Thymidine kinase (ATP:thymidine), EC 2.7.1.21
   ATP + Thymidine -> ADP + DTMP + H+  (cytosol)

26. Uridylate kinase (dUMP), EC 2.7.4.9
   ATP + DUMP <-> ADP + DUDP  (cytosol)
   Genes: WP_040389245.1

27. Nucleoside-diphosphate kinase (ATP:dUDP), EC 2.7.4.6
   ATP + DUDP <-> ADP + DUTP  (cytosol)
   Genes: WP_006985069.1

28. Nucleoside triphosphate pyrophosphorylase (dctp), EC 3.6.1.65
   DCTP + H2O -> DCMP + H+ + Diphosphate  (cytosol)
   Genes: WP_006986229.1

29. 5'-nucleotidase (dCMP), EC 3.1.3.89
   DCMP + H2O -> Deoxycytidine + Phosphate  (cytosol)
   Genes: WP_006986518.1

30. Nucleoside triphosphate pyrophosphorylase (ctp), EC 3.6.1.8
   CTP + H2O -> CMP + H+ + Diphosphate  (cytosol)
   Genes: WP_006986229.1

31. Ribonucleoside triphosphate reductase  CTP, EC 1.17.4.2
   CTP + Reduced thioredoxin -> DCTP + H2O + Oxidized thioredoxin  (cytosol)
   Genes: WP_006986578.1

32. Deoxyadenylate kinase, EC 2.7.4.3
   ATP + DAMP <-> ADP + DADP  (cytosol)
   Genes: WP_006985270.1 or WP_006986395.1

33. Nucleoside-diphosphate kinase (ATP:dADP), EC 2.7.4.6
   ATP + DADP <-> ADP + DATP  (cytosol)
   Genes: WP_006985069.1

34. DATP amine hydrolysis (spontaneous)
   DATP + H+ + H2O -> DITP + Ammonium  (cytosol)
   Genes: none (spontaneous)

35. Nucleoside triphosphate pyrophosphorylase (ditp), EC 3.6.1.66
   DITP + H2O -> DIMP + H+ + Diphosphate  (cytosol)
   Genes: WP_006986922.1

36. 5'-nucleotidase (dIMP)
   DIMP + H2O -> Deoxyinosine + Phosphate  (cytosol)
   Genes: WP_006986518.1

37. Purine-nucleoside phosphorylase (Deoxyinosine), EC 2.4.2.4
   Deoxyinosine + Phosphate <-> 2-Deoxy-D-ribose 1-phosphate + Hypoxanthine  (cytosol)

38. Hypoxanthine phosphoribosyltransferase (Hypoxanthine), EC 2.4.2.8
   Hypoxanthine + 5-Phospho-alpha-D-ribose 1-diphosphate -> IMP + Diphosphate  (cytosol)
   Genes: WP_006986461.1

39. Diguanylate cyclase
   2 GTP -> 2 Diphosphate + Cyclic diguanosine monophosphate  (cytosol)
   Genes: WP_006985526.1 or WP_006985944.1 or WP_006986172.1 or WP_006986530.1 or WP_006986531.1

40. GTP amine hydrolysis (spontaneous)
   GTP + H+ + H2O -> Ammonium + XTP  (cytosol)
   Genes: none (spontaneous)

41. Nucleoside triphosphate pyrophosphorylase (xtp), EC 3.6.1.66
   H2O + XTP -> H+ + Diphosphate + Xanthosine 5'-phosphate  (cytosol)
   Genes: WP_006986922.1

42. 5'-nucleotidase (XMP), EC 3.1.3.5
   H2O + Xanthosine 5'-phosphate -> Phosphate + Xanthosine  (cytosol)
   Genes: WP_006986518.1

43. Guanine phosphoribosyltransferase, EC 2.4.2.8
   Guanine + 5-Phospho-alpha-D-ribose 1-diphosphate -> GMP + Diphosphate  (cytosol)
   Genes: WP_006986383.1 or WP_006986461.1

44. Guanylate kinase (GMP:ATP), EC 2.7.4.8
   ATP + GMP <-> ADP + GDP  (cytosol)
   Genes: WP_006985466.1

45. 5'-nucleotidase (GMP), EC 3.1.3.5
   GMP + H2O -> Guanosine + Phosphate  (cytosol)
   Genes: WP_006986518.1

46. Guanosine kinase, EC 2.7.1.73
   ATP + Guanosine -> ADP + GMP + H+  (cytosol)

47. Linear diguanylate phosphodiesterase
   H2O + 5-Phosphoguanylyl(3->5)guanosine -> 2 GMP + H+  (cytosol)

48. Malonic semialdehyde reductase, EC 1.1.1.298
   H+ + Malonate semialdehyde + NADPH -> 3-Hydroxypropanoate + NADP+  (cytosol)
   Genes: WP_006986554.1

49. Nucleoside-diphosphate kinase (ATP:GDP), EC 2.7.4.6
   ATP + GDP <-> ADP + GTP  (cytosol)
   Genes: WP_006985069.1

50. Nucleoside-diphosphate kinase (ATP:UDP), EC 2.7.4.6
   ATP + UDP <-> ADP + UTP  (cytosol)
   Genes: WP_006985069.1

51. Ribonucleoside triphosphate reductase  UTP, EC 1.17.4.2
   Reduced thioredoxin + UTP -> DUTP + H2O + Oxidized thioredoxin  (cytosol)
   Genes: WP_006986578.1

52. Nicotinate-nucleotide adenylyltransferase, EC 2.7.7.18
   ATP + H+ + Nicotinate D-ribonucleotide <-> Deamino-NAD+ + Diphosphate  (cytosol)
   Genes: WP_006984052.1

53. 5'-nucleotidase (CMP), EC 3.1.3.91
   CMP + H2O -> Cytidine + Phosphate  (cytosol)
   Genes: WP_006986518.1

54. ATP:cytidine 5'-phosphotransferase, EC 2.7.1.48
   ATP + Cytidine -> ADP + CMP + H+  (cytosol)

55. 5'-nucleotidase (dAMP), EC 3.1.3.89
   DAMP + H2O -> Deoxyadenosine + Phosphate  (cytosol)
   Genes: WP_006986518.1

56. 5'-nucleotidase (AMP), EC 3.1.3.5
   AMP + H2O -> Adenosine + Phosphate  (cytosol)
   Genes: WP_006986518.1

57. Nucleoside-triphosphatase (GTP), EC 3.6.5.6
   GTP + H2O -> GDP + H+ + Phosphate  (cytosol)
   Genes: WP_006984970.1

58. Nucleoside triphosphate pyrophosphorylase (gtp), EC 3.6.1.8
   GTP + H2O -> GMP + H+ + Diphosphate  (cytosol)
   Genes: WP_006986229.1

59. Ribonucleoside-diphosphate reductase (ADP), EC 1.17.4.1
   ADP + Reduced thioredoxin -> DADP + H2O + Oxidized thioredoxin  (cytosol)
   Genes: WP_006984956.1

60. Ribonucleoside-diphosphate reductase (GDP), EC 1.17.4.1
   GDP + Reduced thioredoxin -> DGDP + H2O + Oxidized thioredoxin  (cytosol)
   Genes: WP_006984956.1

61. Deoxyguanylate kinase (dGMP:ATP), EC 2.7.4.8
   ATP + DGMP <-> ADP + DGDP  (cytosol)
   Genes: WP_006985466.1

62. Nucleoside-diphosphate kinase (ATP:dGDP), EC 2.7.4.6
   ATP + DGDP <-> ADP + DGTP  (cytosol)
   Genes: WP_006985069.1

63. Nucleoside triphosphate pyrophosphorylase (dgtp), EC 3.6.1.19
   DGTP + H2O -> DGMP + H+ + Diphosphate  (cytosol)
   Genes: WP_006986229.1

64. 5'-nucleotidase (dGMP), EC 3.1.3.89
   DGMP + H2O -> Deoxyguanosine + Phosphate  (cytosol)
   Genes: WP_006986518.1

65. Nucleoside triphosphate tripolyhydrolase, EC 3.1.5.1
   DGTP + H2O -> Deoxyguanosine + Inorganic triphosphate  (cytosol)
   Genes: WP_006984699.1

66. Ribonucleoside-diphosphate reductase (UDP), EC 1.17.4.1
   Reduced thioredoxin + UDP -> DUDP + H2O + Oxidized thioredoxin  (cytosol)
   Genes: WP_006984956.1

67. Ribonucleoside triphosphate reductase  ATP, EC 1.17.4.2
   ATP + Reduced thioredoxin -> DATP + H2O + Oxidized thioredoxin  (cytosol)
   Genes: WP_006986578.1

68. Ribonucleoside triphosphate reductase  GTP, EC 1.17.4.2
   GTP + Reduced thioredoxin -> DGTP + H2O + Oxidized thioredoxin  (cytosol)
   Genes: WP_006986578.1

69. Uracil phosphoribosyltransferase, EC 2.4.2.9
   5-Phospho-alpha-D-ribose 1-diphosphate + Uracil -> Diphosphate + UMP  (cytosol)
   Genes: WP_006985359.1

70. 5'-nucleotidase (UMP), EC 3.1.3.5
   H2O + UMP -> Phosphate + Uridine  (cytosol)
   Genes: WP_006986518.1

71. Uridine kinase (GTP:Uridine), EC 2.7.1.48
   GTP + Uridine -> GDP + H+ + UMP  (cytosol)

72. UMP kinase, EC 2.7.4.4
   ATP + UMP <-> ADP + UDP  (cytosol)
   Genes: WP_006984213.1 or WP_040389245.1